# Biosynthesis of cofactors - Streptococcus pneumoniae CGSP14 (serotype 14)
KEGG pathway spw01240
Organism: Streptococcus pneumoniae CGSP14 (serotype 14) (Prokaryotes > Bacteria > Bacilli > Streptococcus)
Projected from a reference pathway through KEGG orthologs, so not all of it need apply to this organism.
Class: Pathway map

Riboflavin biosynthesis, plants and bacteria, GTP => riboflavin/FMN/FAD (module M00125, complete in this genome):
1) GTP => 2,5-Diamino-6-(5-phospho-D-ribosylamino)pyrimidin-4(3H)-one. GTP + 4 H2O <=> Formate + 2,5-Diamino-6-(5-phospho-D-ribosylamino)pyrimidin-4(3H)-one + 2 Orthophosphate (R00425, EC 3.5.4.25). Catalysed by 3,4-dihydroxy 2-butanone 4-phosphate synthase / GTP cyclohydrolase II: ribA (SPCG_0190).
2) 2,5-Diamino-6-(5-phospho-D-ribosylamino)pyrimidin-4(3H)-one => 5-Amino-6-(5'-phosphoribosylamino)uracil. 2,5-Diamino-6-(5-phospho-D-ribosylamino)pyrimidin-4(3H)-one + H2O <=> 5-Amino-6-(5'-phosphoribosylamino)uracil + Ammonia (R03459, EC 3.5.4.26). Catalysed by diaminohydroxyphosphoribosylaminopyrimidine deaminase / 5-amino-6-(5-phosphoribosylamino)uracil reductase: ribD (SPCG_0192).
3) 5-Amino-6-(5'-phosphoribosylamino)uracil => 5-Amino-6-(5'-phospho-D-ribitylamino)uracil. 5-Amino-6-(5'-phospho-D-ribitylamino)uracil + NADP+ <=> 5-Amino-6-(5'-phosphoribosylamino)uracil + NADPH + H+ (R03458, EC 1.1.1.193). Catalysed by diaminohydroxyphosphoribosylaminopyrimidine deaminase / 5-amino-6-(5-phosphoribosylamino)uracil reductase: ribD.
4) 5-Amino-6-(5'-phospho-D-ribitylamino)uracil => 5-Amino-6-(1-D-ribitylamino)uracil. 5-Amino-6-(5'-phospho-D-ribitylamino)uracil + H2O <=> 5-Amino-6-(1-D-ribitylamino)uracil + Orthophosphate (R07280, EC 3.1.3.104). Catalysed by 5-amino-6-(5-phospho-D-ribitylamino)uracil phosphatase: SPCG_0299.
5) New starting compound: D-Ribulose 5-phosphate => L-3,4-Dihydroxybutan-2-one 4-phosphate. D-Ribulose 5-phosphate <=> L-3,4-Dihydroxybutan-2-one 4-phosphate + Formate (R07281, EC 4.1.99.12). Catalysed by 3,4-dihydroxy 2-butanone 4-phosphate synthase / GTP cyclohydrolase II: ribA.
6) 5-Amino-6-(1-D-ribitylamino)uracil + L-3,4-Dihydroxybutan-2-one 4-phosphate => 6,7-Dimethyl-8-(D-ribityl)lumazine. 5-Amino-6-(1-D-ribitylamino)uracil + L-3,4-Dihydroxybutan-2-one 4-phosphate <=> 6,7-Dimethyl-8-(D-ribityl)lumazine + 2 H2O + Orthophosphate (R04457, EC 2.5.1.78). Catalysed by 6,7-dimethyl-8-ribityllumazine synthase: ribE (SPCG_0189).
7) 6,7-Dimethyl-8-(D-ribityl)lumazine => Riboflavin. 2 6,7-Dimethyl-8-(D-ribityl)lumazine <=> Riboflavin + 5-Amino-6-(1-D-ribitylamino)uracil (R00066, EC 2.5.1.9). Catalysed by riboflavin synthase: ribC (SPCG_0191).
8) Riboflavin => FMN. ATP + Riboflavin <=> ADP + FMN (R00549, EC 2.7.1.26). Catalysed by riboflavin kinase / FMN adenylyltransferase: mreA (SPCG_1171).
9) FMN => FAD. ATP + FMN <=> Diphosphate + FAD (R00161, EC 2.7.7.2). Catalysed by riboflavin kinase / FMN adenylyltransferase: mreA.

Pyrimidine ribonucleotide biosynthesis, UMP => UDP/UTP,CDP/CTP (module M00052, complete in this genome):
1) UMP <=> UDP. ATP + UMP <=> ADP + UDP (R00158, EC 2.7.4.22). Catalysed by uridylate kinase: pyrH (SPCG_0918).
2) UDP <=> UTP. ATP + UDP <=> ADP + UTP (R00156, EC 2.7.4.6). Catalysed by nucleoside-diphosphate kinase: ndk (SPCG_1923).
3) UTP => CTP. ATP + UTP + Ammonia <=> ADP + Orthophosphate + CTP (R00571, EC 6.3.4.2). Catalysed by CTP synthase: pyrG (SPCG_0473). Alternatively: ATP + UTP + L-Glutamine + H2O <=> ADP + Orthophosphate + CTP + L-Glutamate (R00573, EC 6.3.4.2). Catalysed by CTP synthase: pyrG.
4) CTP <=> CDP. ATP + CDP <=> ADP + CTP (R00570, EC 2.7.4.6). Catalysed by nucleoside-diphosphate kinase: ndk.

Coenzyme A biosynthesis, pantothenate => CoA (module M00120, complete in this genome):
1) Pantothenate => D-4'-Phosphopantothenate. ATP + Pantothenate <=> ADP + D-4'-Phosphopantothenate (R03018, EC 2.7.1.33). Catalysed by type I pantothenate kinase: coaA (SPCG_0781).
2) D-4'-Phosphopantothenate => (R)-4'-Phosphopantothenoyl-L-cysteine. CTP + D-4'-Phosphopantothenate + L-Cysteine <=> CMP + Diphosphate + (R)-4'-Phosphopantothenoyl-L-cysteine (R04231, EC 6.3.2.5). Catalysed by phosphopantothenate---cysteine ligase (CTP): SPCG_1072.
3) (R)-4'-Phosphopantothenoyl-L-cysteine => Pantetheine 4'-phosphate. (R)-4'-Phosphopantothenoyl-L-cysteine <=> Pantetheine 4'-phosphate + CO2 (R03269, EC 4.1.1.36). Catalysed by phosphopantothenoylcysteine decarboxylase: SPCG_1071.
4) Pantetheine 4'-phosphate => Dephospho-CoA. ATP + Pantetheine 4'-phosphate <=> Diphosphate + Dephospho-CoA (R03035, EC 2.7.7.3). Catalysed by pantetheine-phosphate adenylyltransferase: kdtB (SPCG_1932).
5) Dephospho-CoA => CoA. ATP + Dephospho-CoA <=> ADP + CoA (R00130, EC 2.7.1.24). Catalysed by dephospho-CoA kinase: coaE (SPCG_0947).

Adenine ribonucleotide biosynthesis, IMP => ADP,ATP (module M00049, complete in this genome):
1) IMP => N6-(1,2-Dicarboxyethyl)-AMP. GTP + IMP + L-Aspartate <=> GDP + Orthophosphate + N6-(1,2-Dicarboxyethyl)-AMP (R01135, EC 6.3.4.4). Catalysed by adenylosuccinate synthase: purA (SPCG_0019).
2) N6-(1,2-Dicarboxyethyl)-AMP => AMP. N6-(1,2-Dicarboxyethyl)-AMP <=> Fumarate + AMP (R01083, EC 4.3.2.2). Catalysed by adenylosuccinate lyase: purB (SPCG_0058).
3) AMP => ADP. ATP + AMP <=> 2 ADP (R00127, EC 2.7.4.3). Catalysed by adenylate kinase: adk (SPCG_0239).
4) ADP => ATP. ATP + NDP <=> ADP + Nucleoside triphosphate (R00331, EC 2.7.4.6). Catalysed by nucleoside-diphosphate kinase: ndk.

C1-unit interconversion, prokaryotes (module M00140, complete in this genome):
1) Tetrahydrofolate => 5,10-Methylenetetrahydrofolate. 5,10-Methylenetetrahydrofolate + Glycine + H2O <=> Tetrahydrofolate + L-Serine (R00945, EC 2.1.2.1). Catalysed by glycine hydroxymethyltransferase: glyA (SPCG_1002).
2) 5,10-Methylenetetrahydrofolate <=> 5,10-Methenyltetrahydrofolate. 5,10-Methylenetetrahydrofolate + NADP+ <=> 5,10-Methenyltetrahydrofolate + NADPH (R01220, EC 1.5.1.5). Catalysed by methylenetetrahydrofolate dehydrogenase (NADP+) / methenyltetrahydrofolate cyclohydrolase: SPCG_0766.
3) 5,10-Methenyltetrahydrofolate <=> 10-Formyltetrahydrofolate. 5,10-Methenyltetrahydrofolate + H2O <=> 10-Formyltetrahydrofolate + H+ (R01655, EC 3.5.4.9). Catalysed by methylenetetrahydrofolate dehydrogenase (NADP+) / methenyltetrahydrofolate cyclohydrolase: SPCG_0766.
4) 10-Formyltetrahydrofolate => Tetrahydrofolate. Tetrahydrofolate + Formate + ATP <=> ADP + Orthophosphate + 10-Formyltetrahydrofolate (R00943, EC 6.3.4.3). Catalysed by formate--tetrahydrofolate ligase: fhs (SPCG_1073).

De novo pyrimidine biosynthesis, glutamine (+ PRPP) => UMP (module M00051, partly present):
1) L-Glutamine => Carbamoyl phosphate. 2 ATP + L-Glutamine + HCO3- + H2O <=> 2 ADP + Orthophosphate + L-Glutamate + Carbamoyl phosphate (R00575, EC 6.3.5.5). Catalysed by carbamoyl-phosphate synthase large subunit: carB (SPCG_1239); carbamoyl-phosphate synthase small subunit: carA (SPCG_1240).
2) Carbamoyl phosphate => N-Carbamoyl-L-aspartate. Carbamoyl phosphate + L-Aspartate <=> Orthophosphate + N-Carbamoyl-L-aspartate (R01397, EC 2.1.3.2). Catalysed by aspartate carbamoyltransferase catalytic subunit: pyrB (SPCG_1241).
3) N-Carbamoyl-L-aspartate => (S)-Dihydroorotate. (S)-Dihydroorotate + H2O <=> N-Carbamoyl-L-aspartate (R01993, EC 3.5.2.3). Catalysed by dihydroorotase: SPCG_1130.
4) (S)-Dihydroorotate => Orotate. (S)-Dihydroorotate + Fumarate <=> Orotate + Succinate (R01867, EC 1.3.98.1). Catalysed by dihydroorotate dehydrogenase (fumarate): SPCG_0713. Alternatively: (S)-Dihydroorotate + NAD+ <=> Orotate + H+ + NADH (R01869, EC 1.3.1.14). Catalysed by dihydroorotate dehydrogenase electron transfer subunit: pyrDII (SPCG_0939); dihydroorotate dehydrogenase (NAD+) catalytic subunit: pyrD (SPCG_0940).
5) Orotate + 5-Phospho-alpha-D-ribose 1-diphosphate => Orotidine 5'-phosphate. Orotidine 5'-phosphate + Diphosphate <=> Orotate + 5-Phospho-alpha-D-ribose 1-diphosphate (R01870, EC 2.4.2.10). Catalysed by orotate phosphoribosyltransferase: pyrE (SPCG_0654).
6) Orotidine 5'-phosphate => UMP. Orotidine 5'-phosphate <=> UMP + CO2 (R00965, EC 4.1.1.23). Catalysed by orotidine-5'-phosphate decarboxylase: pyrF (SPCG_0653).

Pimeloyl-ACP biosynthesis, BioC-BioH pathway, malonyl-ACP => pimeloyl-ACP (module M00572, partly present):
1) Malonyl-[acyl-carrier protein] => Malonyl-[acp] methyl ester. Reaction R09543. No gene is listed for this step.
2) Malonyl-[acp] methyl ester => 3-Ketoglutaryl-[acp] methyl ester. Malonyl-[acp] methyl ester + Malonyl-[acyl-carrier protein] <=> 3-Ketoglutaryl-[acp] methyl ester + CO2 + Acyl-carrier protein (R10115, EC 2.3.1.179). Catalysed by 3-oxoacyl-[acyl-carrier-protein] synthase II: fabF (SPCG_0420).
3) 3-Ketoglutaryl-[acp] methyl ester => 3-Hydroxyglutaryl-[acp] methyl ester. 3-Ketoglutaryl-[acp] methyl ester + NADPH + H+ <=> 3-Hydroxyglutaryl-[acp] methyl ester + NADP+ (R10116, EC 1.1.1.100). Catalysed by 3-oxoacyl-[acyl-carrier protein] reductase: fabG (SPCG_0419), fabG (SPCG_0742).
4) 3-Hydroxyglutaryl-[acp] methyl ester => Enoylglutaryl-[acp] methyl ester. 3-Hydroxyglutaryl-[acp] methyl ester <=> Enoylglutaryl-[acp] methyl ester + H2O (R10117, EC 4.2.1.59). Catalysed by 3-hydroxyacyl-[acyl-carrier-protein] dehydratase: fabZ (SPCG_0422).
5) Enoylglutaryl-[acp] methyl ester => Glutaryl-[acp] methyl ester. Reaction R10118. No gene is listed for this step.
6) Glutaryl-[acp] methyl ester => 3-Ketopimeloyl-[acp] methyl ester. Glutaryl-[acp] methyl ester + Malonyl-[acyl-carrier protein] <=> 3-Ketopimeloyl-[acp] methyl ester + CO2 + Acyl-carrier protein (R10119, EC 2.3.1.179). Catalysed by 3-oxoacyl-[acyl-carrier-protein] synthase II: fabF.
7) 3-Ketopimeloyl-[acp] methyl ester => 3-Hydroxypimeloyl-[acp] methyl ester. 3-Ketopimeloyl-[acp] methyl ester + NADPH + H+ <=> 3-Hydroxypimeloyl-[acp] methyl ester + NADP+ (R10120, EC 1.1.1.100). Catalysed by 3-oxoacyl-[acyl-carrier protein] reductase: fabG.
8) 3-Hydroxypimeloyl-[acp] methyl ester => Enoylpimeloyl-[acp] methyl ester. 3-Hydroxypimeloyl-[acp] methyl ester <=> Enoylpimeloyl-[acp] methyl ester + H2O (R10121, EC 4.2.1.59). Catalysed by 3-hydroxyacyl-[acyl-carrier-protein] dehydratase: fabZ.
9) Enoylpimeloyl-[acp] methyl ester => Pimeloyl-[acyl-carrier protein] methyl ester. Reaction R10122. No gene is listed for this step.
10) Pimeloyl-[acyl-carrier protein] methyl ester => Pimeloyl-[acyl-carrier protein]. Reaction R09725. No gene is listed for this step.

NAD biosynthesis, aspartate => quinolinate => NAD (module M00115, partly present):
1) L-Aspartate => Iminoaspartate. Reaction R00481 or R07410 or R07407. No gene is listed for this step.
2) Iminoaspartate => Quinolinate. Reaction R04292. No gene is listed for this step.
3) Quinolinate => Nicotinate D-ribonucleotide. Nicotinate D-ribonucleotide + Diphosphate + CO2 <=> Quinolinate + 5-Phospho-alpha-D-ribose 1-diphosphate (R03348, EC 2.4.2.19). Catalysed by nicotinate-nucleotide pyrophosphorylase (carboxylating): nadC (SPCG_1983).
4) Nicotinate D-ribonucleotide => Deamino-NAD+. ATP + Nicotinate D-ribonucleotide <=> Diphosphate + Deamino-NAD+ (R03005, EC 2.7.7.18). Catalysed by nicotinate-nucleotide adenylyltransferase: nadD (SPCG_1721).
5) Deamino-NAD+ => NAD+. ATP + Deamino-NAD+ + Ammonia <=> AMP + Diphosphate + NAD+ (R00189, EC 6.3.1.5). Catalysed by NAD+ synthase: nadE (SPCG_1407).

Further reactions:
- L-Glutamate => L-Glutamyl-tRNA(Glu). tRNA(Glu) + L-Glutamate + ATP <=> L-Glutamyl-tRNA(Glu) + Diphosphate + AMP (R05578, EC 6.1.1.24). Catalysed by nondiscriminating glutamyl-tRNA synthetase: gltX (SPCG_2036).
- Protoporphyrin => Heme. Protoporphyrin + Fe2+ <=> Heme + 2 H+ (R00310, EC 4.98.1.1). Catalysed by protoporphyrin/coproporphyrin ferrochelatase: hemH (SPCG_0985).
- Adenylyl-[sulfur-carrier protein] => Thiocarboxy-[sulfur-carrier protein]. [Enzyme]-S-sulfanylcysteine + Adenylyl-[sulfur-carrier protein] + Reduced acceptor <=> AMP + Thiocarboxy-[sulfur-carrier protein] + [Enzyme]-cysteine + Acceptor (R07461, EC 2.8.1.4). Catalysed by tRNA uracil 4-sulfurtransferase: thiI (SPCG_0830).
- 4-Amino-2-methyl-5-(phosphooxymethyl)pyrimidine => 4-Amino-5-hydroxymethyl-2-methylpyrimidine diphosphate. ATP + 4-Amino-2-methyl-5-(phosphooxymethyl)pyrimidine <=> ADP + 4-Amino-5-hydroxymethyl-2-methylpyrimidine diphosphate (R04509, EC 2.7.4.7). Catalysed by hydroxymethylpyrimidine/phosphomethylpyrimidine kinase: thiD (SPCG_0675).
- 4-Amino-5-hydroxymethyl-2-methylpyrimidine diphosphate + 2-(2-Carboxy-4-methylthiazol-5-yl)ethyl phosphate => Thiamin monophosphate. 4-Amino-5-hydroxymethyl-2-methylpyrimidine diphosphate + 2-(2-Carboxy-4-methylthiazol-5-yl)ethyl phosphate <=> Thiamin monophosphate + Diphosphate + CO2 (R10712, EC 2.5.1.3). Catalysed by thiamine-phosphate pyrophosphorylase: thiE (SPCG_0667), thiE (SPCG_0674).
- Coproporphyrin III => Fe-coproporphyrin III. Fe-coproporphyrin III + 2 H+ <=> Coproporphyrin III + Fe2+ (R11329, EC 4.99.1.9). Catalysed by protoporphyrin/coproporphyrin ferrochelatase: hemH.
- D-Fructose 6-phosphate => D-Mannose 6-phosphate. D-Mannose 6-phosphate <=> D-Fructose 6-phosphate (R00772, EC 5.3.1.8). Catalysed by mannose-6-phosphate isomerase: SPCG_0685.
- 7,8-Dihydroneopterin => 6-(Hydroxymethyl)-7,8-dihydropterin. 7,8-Dihydroneopterin <=> Glycolaldehyde + 6-(Hydroxymethyl)-7,8-dihydropterin (R03504, EC 4.1.2.25). Catalysed by dihydroneopterin aldolase / 2-amino-4-hydroxy-6-hydroxymethyldihydropteridine diphosphokinase: sulD (SPCG_0305).
- 6-(Hydroxymethyl)-7,8-dihydropterin => Dihydropteroate. 6-(Hydroxymethyl)-7,8-dihydropterin + 4-Aminobenzoate <=> Dihydropteroate + H2O (R03066, EC 2.5.1.15). Catalysed by dihydropteroate synthase: sulA (SPCG_0302).
- 6-Hydroxymethyl-7,8-dihydropterin diphosphate => Dihydropteroate. 6-Hydroxymethyl-7,8-dihydropterin diphosphate + 4-Aminobenzoate <=> Diphosphate + Dihydropteroate (R03067, EC 2.5.1.15). Catalysed by dihydropteroate synthase: sulA.
- Dihydropteroate => Dihydrofolate. ATP + Dihydropteroate + L-Glutamate <=> ADP + Orthophosphate + Dihydrofolate (R02237, EC 6.3.2.12, 6.3.2.17). Catalysed by dihydrofolate synthase / folylpolyglutamate synthase: folC (SPCG_0208), sulB (SPCG_0303).
- Dihydrofolate <=> Tetrahydrofolate. Tetrahydrofolate + NAD+ <=> Dihydrofolate + NADH + H+ (R00936, EC 1.5.1.3). Catalysed by dihydrofolate reductase: dfr (SPCG_1556).
- Dihydrofolate <=> Tetrahydrofolate. Tetrahydrofolate + NADP+ <=> Dihydrofolate + NADPH + H+ (R00939, EC 1.5.1.3). Catalysed by dihydrofolate reductase: dfr.
- D-Glucose 1-phosphate => UDP-glucose. UTP + D-Glucose 1-phosphate <=> Diphosphate + UDP-glucose (R00289, EC 2.7.7.9). Catalysed by UTP--glucose-1-phosphate uridylyltransferase: galU (SPCG_2058).
- UDP-glucose => UDP-glucuronate. UDP-glucose + H2O + 2 NAD+ <=> UDP-glucuronate + 2 NADH + 2 H+ (R00286, EC 1.1.1.22). Catalysed by UDPglucose 6-dehydrogenase: ugd (SPCG_0142).
- Thiamine => Thiamin diphosphate. ATP + Thiamine <=> AMP + Thiamin diphosphate (R00619, EC 2.7.6.2). Catalysed by thiamine pyrophosphokinase: SPCG_1945.
- L-Valine <=> 3-Methyl-2-oxobutanoic acid. L-Valine + 2-Oxoglutarate <=> 3-Methyl-2-oxobutanoic acid + L-Glutamate (R01214, EC 2.6.1.42). Catalysed by branched-chain amino acid aminotransferase: ilvE (SPCG_0800).
- D-Ribose 5-phosphate + D-Glyceraldehyde 3-phosphate + L-Glutamine => Pyridoxal phosphate. D-Ribose 5-phosphate + D-Glyceraldehyde 3-phosphate + L-Glutamine <=> Pyridoxal phosphate + L-Glutamate + 3 H2O + Orthophosphate (R10089, EC 4.3.3.6). Catalysed by pyridoxal 5'-phosphate synthase pdxS subunit: pdx1 (SPCG_1457); pyridoxal 5'-phosphate synthase pdxT subunit: SPCG_1456.
- Chorismate => 4-Amino-4-deoxychorismate. Chorismate + L-Glutamine <=> 4-Amino-4-deoxychorismate + L-Glutamate (R01716, EC 2.6.1.85). Catalysed by para-aminobenzoate synthetase / 4-amino-4-deoxychorismate lyase: SPCG_0621.
- 4-Amino-4-deoxychorismate => 4-Aminobenzoate. 4-Amino-4-deoxychorismate <=> 4-Aminobenzoate + Pyruvate (R05553, EC 4.1.3.38). Catalysed by para-aminobenzoate synthetase / 4-amino-4-deoxychorismate lyase: SPCG_0621.
- GTP => 7,8-Dihydroneopterin 3'-triphosphate. GTP + H2O <=> 7,8-Dihydroneopterin 3'-triphosphate + Formate (R00424, EC 3.5.4.16). Catalysed by GTP cyclohydrolase IA: folE (SPCG_0304).
- 4-Methyl-5-(2-phosphooxyethyl)thiazole + 4-Amino-5-hydroxymethyl-2-methylpyrimidine diphosphate => Thiamin monophosphate. 4-Amino-5-hydroxymethyl-2-methylpyrimidine diphosphate + 4-Methyl-5-(2-phosphooxyethyl)thiazole <=> Diphosphate + Thiamin monophosphate (R03223, EC 2.5.1.3). Catalysed by thiamine-phosphate pyrophosphorylase: thiE.
- NAD+ => NADP+. ATP + NAD+ <=> ADP + NADP+ (R00104, EC 2.7.1.23). Catalysed by NAD+ kinase: ppnK (SPCG_1181).
- Dihydrofolate <=> Folate. Dihydrofolate + NAD+ <=> Folate + NADH + H+ (R02235, EC 1.5.1.3). Catalysed by dihydrofolate reductase: dfr.
- Folate => Tetrahydrofolate. Tetrahydrofolate + 2 NAD+ <=> Folate + 2 NADH + 2 H+ (R00937, EC 1.5.1.3). Catalysed by dihydrofolate reductase: dfr.
- Tetrahydrofolate <=> THF-L-glutamate. ATP + Tetrahydrofolate + L-Glutamate <=> ADP + Orthophosphate + THF-L-glutamate (R00942, EC 6.3.2.17). Catalysed by dihydrofolate synthase / folylpolyglutamate synthase: folC, sulB.
- Folate => Tetrahydrofolate. Tetrahydrofolate + 2 NADP+ <=> Folate + 2 NADPH + 2 H+ (R00940, EC 1.5.1.3). Catalysed by dihydrofolate reductase: dfr.
- Dihydrofolate <=> Folate. Dihydrofolate + NADP+ <=> Folate + NADPH + H+ (R02236, EC 1.5.1.3). Catalysed by dihydrofolate reductase: dfr.
- Thiamine => 5-(2-Hydroxyethyl)-4-methylthiazole + 4-Amino-5-hydroxymethyl-2-methylpyrimidine. Thiamine + H2O <=> 4-Amino-5-hydroxymethyl-2-methylpyrimidine + 5-(2-Hydroxyethyl)-4-methylthiazole + H+ (R02133, EC 3.5.99.2). Catalysed by thiaminase (transcriptional activator TenA): SPCG_0664, tenA (SPCG_0671).
- 4-Amino-5-hydroxymethyl-2-methylpyrimidine => 4-Amino-2-methyl-5-(phosphooxymethyl)pyrimidine. ATP + 4-Amino-5-hydroxymethyl-2-methylpyrimidine <=> ADP + 4-Amino-2-methyl-5-(phosphooxymethyl)pyrimidine (R03471, EC 2.7.1.49). Catalysed by hydroxymethylpyrimidine/phosphomethylpyrimidine kinase: thiD.
- 5-(2-Hydroxyethyl)-4-methylthiazole => 4-Methyl-5-(2-phosphooxyethyl)thiazole. ATP + 5-(2-Hydroxyethyl)-4-methylthiazole <=> ADP + 4-Methyl-5-(2-phosphooxyethyl)thiazole (R04448, EC 2.7.1.50). Catalysed by hydroxyethylthiazole kinase: thiM (SPCG_0666), thiM (SPCG_0673).
- Enzyme N6-(dihydrolipoyl)lysine <=> Enzyme N6-(lipoyl)lysine. Enzyme N6-(dihydrolipoyl)lysine + NAD+ <=> Enzyme N6-(lipoyl)lysine + NADH + H+ (R07618, EC 1.8.1.4). Catalysed by dihydrolipoyl dehydrogenase: acoL (SPCG_1136).
- Pyridoxal <=> Pyridoxal phosphate. ATP + Pyridoxal <=> ADP + Pyridoxal phosphate (R00174, EC 2.7.1.35). Catalysed by pyridoxine kinase: pdxK (SPCG_1577).
- L-Methionine => S-Adenosyl-L-methionine. Orthophosphate + Diphosphate + S-Adenosyl-L-methionine <=> ATP + L-Methionine + H2O (R00177, EC 2.5.1.6). Catalysed by S-adenosylmethionine synthetase: metK (SPCG_0712).
- Nicotinate => Nicotinate D-ribonucleotide. Nicotinate D-ribonucleotide + Diphosphate + ADP + Orthophosphate <=> Nicotinate + 5-Phospho-alpha-D-ribose 1-diphosphate + ATP + H2O + H+ (R01724, EC 6.3.4.21). Catalysed by nicotinate phosphoribosyltransferase: SPCG_1408.
- Pyridoxine <=> Pyridoxine phosphate. ATP + Pyridoxine <=> ADP + Pyridoxine phosphate (R01909, EC 2.7.1.35). Catalysed by pyridoxine kinase: pdxK.
- L-Cysteine => [Enzyme]-S-sulfanylcysteine. [Enzyme]-cysteine + L-Cysteine <=> [Enzyme]-S-sulfanylcysteine + L-Alanine (R07460, EC 2.8.1.7). Catalysed by cysteine desulfurase: SPCG_0829, SPCG_1185.
- Octanoic acid => [Lipoyl-carrier protein E2]-N6-octanoyl-L-lysine. ATP + Octanoic acid + Lipoyl-carrier protein E2 <=> [Lipoyl-carrier protein E2]-N6-octanoyl-L-lysine + AMP + Diphosphate (R12429, EC 6.3.1.20). Catalysed by lipoate---protein ligase: SPCG_1137.
- 7,8-Dihydrobiopterin => Tetrahydrobiopterin. Tetrahydrobiopterin + NADP+ <=> 7,8-Dihydrobiopterin + NADPH + H+ (R11765, EC 1.5.1.3). Catalysed by dihydrofolate reductase: dfr.
- THF-polyglutamate <=> THF-polyglutamate. ATP + THF-polyglutamate(n) + L-Glutamate <=> ADP + Orthophosphate + THF-polyglutamate(n+1) (R04241, EC 6.3.2.17). Catalysed by dihydrofolate synthase / folylpolyglutamate synthase: folC, sulB.

Modules complete in this genome:
- Riboflavin biosynthesis, plants and bacteria, GTP => riboflavin/FMN/FAD (M00125)
- Adenine ribonucleotide biosynthesis, IMP => ADP,ATP (M00049)
- Pyrimidine ribonucleotide biosynthesis, UMP => UDP/UTP,CDP/CTP (M00052)
- C1-unit interconversion, prokaryotes (M00140)
- Coenzyme A biosynthesis, pantothenate => CoA (M00120)
- Pyridoxal phosphate biosynthesis, R5P + glyceraldehyde-3P + glutamine => pyridoxal-P (M00916)
